mevalonate pathway III (archaea) in an organism or community that the file does not name
Subsystem of bin1 (pavan-kumar-s/community_modelling), a genome-scale metabolic model of an organism or community that the file does not name. It holds 5 reactions and 13 genes.

1. Acetyl-CoA:acetyl-CoA C-acetyltransferase (rxn00178_c0), EC 2.3.1.16, 2.3.1.9
   2 Acetyl-CoA ⇌ CoA + Acetoacetyl-CoA  (cytosol)
   Genes: NODE_1_27610_28917 or NODE_1_826867_828069 or NODE_1_1419714_1420892 or NODE_1_1290688_1289486 or NODE_2_265092_263920 or NODE_32_81597_80437 or NODE_43_6507_7667

2. Isopentenyl-diphosphate delta3-delta2-isomerase (rxn00830_c0), EC 5.3.3.2
   Isopentenyldiphosphate ⇌ DMAPP  (cytosol)
   Genes: NODE_2_350407_350958

3. butanoyl-CoA:acetyl-CoA C-butanoyltransferase (rxn00874_c0), EC 2.3.1.16, 2.3.1.9
   Acetyl-CoA + Butyryl-CoA ⇌ CoA + 3-Oxohexanoyl-CoA  (cytosol)
   Genes: NODE_1_27610_28917 or NODE_1_1419717_1420889 or NODE_1_826870_828063 or NODE_1_1290688_1289486 or NODE_2_265083_263920 or NODE_32_81597_80437 or NODE_43_6507_7667

4. (R)-Mevalonate:NADP+ oxidoreductase (CoA acylating) (rxn01501_c0), EC 1.1.1.34
   2 H+ + 2 NADPH + HMG-CoA → 2 NADP + CoA + Mevalonic acid  (cytosol)
   Genes: NODE_1_1419714_1420826 or NODE_1_1290688_1289486 or NODE_1_826867_828069 or NODE_2_265092_263998 or NODE_32_81597_80437 or NODE_43_6507_7667

5. Isopentenyl phosphate isomerase (rxn13773_c0), EC 5.3.3.2
   Isopentenyl phosphate ⇌ DMAP  (cytosol)
   Genes: NODE_2_350407_350958